Cardiolipin Biosynthesis CL(18:1(11Z)/16:1(9Z)/22:5(4Z,7Z,10Z,13Z,16Z)/22:5(7Z,10Z,13Z,16Z,19Z)) (SMP0028488, PW029365)

Organism: Homo sapiens
Category: Metabolic

Description:
Cardiolipin (CL) is an important component of the inner mitochondrial membrane where it constitutes about 20% of the total lipid composition. It is essential for the optimal function of numerous enzymes that are involved in mitochondrial energy metabolism. (Wikipedia) Cardiolipin biosynthesis occurs mainly in the mitochondria, but there also exists an alternative synthesis route for CDP-diacylglycerol that takes place in the endoplasmic reticulum. This second route may supplement this pathway. All membrane-localized enzymes are coloured dark green in the image. First, dihydroxyacetone phosphate (or glycerone phosphate) from glycolysis is used by the cytosolic enzyme glycerol-3-phosphate dehydrogenase [NAD(+)] to synthesize sn-glycerol 3-phosphate. Second, the mitochondrial outer membrane enzyme glycerol-3-phosphate acyltransferase esterifies an acyl-group to the sn-1 position of sn-glycerol 3-phosphate to form 1-acyl-sn-glycerol 3-phosphate (lysophosphatidic acid or LPA). Third, the enzyme 1-acyl-sn-glycerol-3-phosphate acyltransferase converts LPA into phosphatidic acid (PA or 1,2-diacyl-sn-glycerol 3-phosphate) by esterifying an acyl-group to the sn-2 position of the glycerol backbone. PA is then transferred to the inner mitochondrial membrane to continue cardiolipin synthesis. Fourth, magnesium-dependent phosphatidate cytidylyltransferase catalyzes the conversion of PA into CDP-diacylglycerol. Fifth, CDP-diacylglycerol--glycerol-3-phosphate 3-phosphatidyltransferase synthesizes phosphatidylglycerophosphate (PGP). Sixth, phosphatidylglycerophosphatase and protein-tyrosine phosphatase dephosphorylates PGP to form phosphatidylglycerol (PG). Last, cardiolipin synthase catalyzes the synthesis of cardiolipin by transferring a phosphatidyl group from a second CDP-diacylglycerol to PG. It requires a divalent metal cation cofactor.

Proteins:
Phosphatidate cytidylyltransferase 2 (CDS2, O95674); Cardiolipin synthase (CRLS1, Q9UJA2); CDP-diacylglycerol--glycerol-3-phosphate 3-phosphatidyltransferase, mitochondrial (PGS1, Q32NB8); Glycerol-3-phosphate acyltransferase 1, mitochondrial (GPAM, Q9HCL2); Glycerol-3-phosphate dehydrogenase [NAD(+)], cytoplasmic (GPD1, P21695); Phosphatidylglycerophosphatase and protein-tyrosine phosphatase 1 (PTPMT1, Q8WUK0); 1-acyl-sn-glycerol-3-phosphate acyltransferase epsilon (AGPAT5, Q9NUQ2)

Metabolites:
CDP-DG(18:1(11Z)/16:1(9Z)); CDP-DG(22:5(4Z,7Z,10Z,13Z,16Z)/22:5(7Z,10Z,13Z,16Z,19Z)); CL(18:1(11Z)/16:1(9Z)/22:5(4Z,7Z,10Z,13Z,16Z)/22:5(7Z,10Z,13Z,16Z,19Z)); Coenzyme A; Cytidine monophosphate; Cytidine triphosphate; Dihydroxyacetone phosphate; Glycerol 3-phosphate; Hydrogen Ion; LPA(18:1(11Z)/0:0); NAD; NADH; PA(18:1(11Z)/16:1(9Z)); PG(18:1(11Z)/16:1(9Z)); PGP(18:1(11Z)/16:1(9Z)); Palmitoleyl-CoA; Phosphate; Pyrophosphate; Water; cis-Vaccenoyl-CoA

Steps:
1. NADH + Dihydroxyacetone phosphate + Hydrogen Ion => NAD + Glycerol 3-phosphate; enzyme: Glycerol-3-phosphate dehydrogenase [NAD(+)], cytoplasmic (GPD1)
2. Glycerol 3-phosphate + cis-Vaccenoyl-CoA => Coenzyme A + LPA(18:1(11Z)/0:0); enzyme: Glycerol-3-phosphate acyltransferase 1, mitochondrial (GPAM)
3. Palmitoleyl-CoA + LPA(18:1(11Z)/0:0) => Coenzyme A + PA(18:1(11Z)/16:1(9Z)); enzyme: 1-acyl-sn-glycerol-3-phosphate acyltransferase epsilon (AGPAT5)
4. Cytidine triphosphate + PA(18:1(11Z)/16:1(9Z)) => CDP-DG(18:1(11Z)/16:1(9Z)) + Pyrophosphate; enzyme: Phosphatidate cytidylyltransferase 2 (CDS2); EC 2.7.7.41
5. CDP-DG(18:1(11Z)/16:1(9Z)) + Glycerol 3-phosphate => Cytidine monophosphate + PGP(18:1(11Z)/16:1(9Z)); enzyme: CDP-diacylglycerol--glycerol-3-phosphate 3-phosphatidyltransferase, mitochondrial (PGS1); EC 2.7.8.5
6. Water + PGP(18:1(11Z)/16:1(9Z)) => PG(18:1(11Z)/16:1(9Z)) + Phosphate; enzyme: Phosphatidylglycerophosphatase and protein-tyrosine phosphatase 1 (PTPMT1)
7. PG(18:1(11Z)/16:1(9Z)) + CDP-DG(22:5(4Z,7Z,10Z,13Z,16Z)/22:5(7Z,10Z,13Z,16Z,19Z)) => Cytidine monophosphate + CL(18:1(11Z)/16:1(9Z)/22:5(4Z,7Z,10Z,13Z,16Z)/22:5(7Z,10Z,13Z,16Z,19Z)); enzyme: Cardiolipin synthase (CRLS1)

Linked pathways:
Glycolysis via Dihydroxyacetone phosphate

References:
PMID 16678169, PMID 21173190, PMID 22409430, PMID 18238778, PMID 16460752, PMID 24549054, PMID 7772607, PMID 14702039, PMID 17974005